P1_G3 (Mvgnu/glyclact): Butanoate metabolism
Organism: an organism or community that the file does not name
14 reactions and 12 genes.
The model file names no subsystems; reactions are grouped by the subsystem or pathway that their identifiers have in BiGG, VMH, KEGG or MetaCyc, so a group may be only a fragment of its pathway.

- (R)-3-Hydroxybutanoate + NAD+ ⇌ Acetoacetate + H+ + NADH in the cytosol. 3-HYDROXYBUTYRATE-DEHYDROGENASE-RXN (EC 1.1.1.30), encoded by IHANNKHC_01086 or IHANNKHC_04655.
- Butanoyl-CoA + H+ + NADPH → Butanal + CoA + NADP+ in the cytosol. BNOCA, encoded by IHANNKHC_00506.
- Butanal + H+ + NADH ⇌ 1-Butanol + NAD+ in the cytosol. Butanol synthase (EC 1.1.1.-), encoded by IHANNKHC_00506 or IHANNKHC_00791 or IHANNKHC_03475.
- Butanal + H+ + NADPH → 1-Butanol + NADP+ in the cytosol. Butanol synthase (NADPH) (EC 1.1.1.-, 1.1.1.1, 1.1.1.188, 1.1.1.2, 1.1.1.21), no gene assigned.
- Butanoyl-CoA + H+ + NADH → Butanal + CoA + NAD+ in the cytosol. Butyryl-coA reductase (NADH) (EC 1.2.1.10, 1.2.1.57, 1.2.1.87), encoded by IHANNKHC_00506.
- R R 2 3 Butanediol + NAD+ ⇌ R Acetoin + H+ + NADH in the cytosol. R R  butanediol dehydrogenase (EC 1.1.1.4), encoded by IHANNKHC_00103 or IHANNKHC_00114 or IHANNKHC_00947.
- R Acetoin + NAD+ → Diacetyl + H+ + NADH in the cytosol. Acetoin dehydrogenase (EC 1.1.1.303), encoded by IHANNKHC_02203 or IHANNKHC_04655.
- Diacetyl + NADH + H+ → R Acetoin + NAD+ in the cytosol. ACTD_1, encoded by IHANNKHC_04655.
- R Acetoin + NADP+ → Diacetyl + H+ + NADPH in the cytosol. Acetoin dehydrogenase, encoded by IHANNKHC_02203 or IHANNKHC_04655.
- Diacetyl + NADH + H+ → S-acetoin + NAD+ in the cytosol. SAOR, encoded by IHANNKHC_04655.
- R Acetoin ⇌ S-acetoin in the cytosol. ARSR, no gene assigned.
- CO2 + H2O ⇌ H+ + Bicarbonate in the cytosol. HCO3 equilibration reaction (EC 4.2.1.1), encoded by IHANNKHC_00765 or IHANNKHC_01052 or IHANNKHC_02501 (can also be spontaneous).
- Hydroxymethylglutaryl CoA → Acetoacetate + Acetyl-CoA in the cytosol. HMGL_2, no gene assigned.
- 4 H+ + Vinylacetyl-CoA ⇌ Crotonyl-CoA in the cytosol. VACOAI_2, no gene assigned.

Genes: IHANNKHC_02203, IHANNKHC_04655, IHANNKHC_01086, IHANNKHC_00506, IHANNKHC_00103, IHANNKHC_00114, IHANNKHC_00947, IHANNKHC_00791, IHANNKHC_03475, IHANNKHC_00765, IHANNKHC_01052, IHANNKHC_02501